One subsystem of E. coli iJR904 (bioasp/meneco-pp), a genome-scale metabolic model of an organism or community that the file does not name: 27 reactions.
The model file names no subsystems; reactions are grouped by the subsystem or pathway that their identifiers have in BiGG, VMH, KEGG or MetaCyc, so a group may be only a fragment of its pathway.

1. Acetylornithine transaminase, EC 2.6.1.11
   N2-Acetyl-L-ornithine + 2-Oxoglutarate <=> glu-L + N-Acetyl-L-glutamate 5-semialdehyde  (cytosol)

2. N-acetyl-g-glutamyl-phosphate reductase, EC 1.2.1.38
   N-Acetyl-L-glutamate 5-semialdehyde + NADP+ + Phosphate <=> H+ + NADPH + N-Acetyl-L-glutamyl 5-phosphate  (cytosol)

3. N-acetylornithine deacetylase
   N-Acetyl-L-glutamate 5-semialdehyde + H2O => L-Glutamate 5-semialdehyde + Acetate  (cytosol)

4. L-glutamate 5-semialdehyde dehydratase (spontaneous)
   L-Glutamate 5-semialdehyde => H+ + H2O + 1-Pyrroline-5-carboxylate  (cytosol)

5. Pyrroline-5-carboxylate reductase, EC 1.5.1.2
   1-Pyrroline-5-carboxylate + 2 H+ + NADPH => pro-L + NADP+  (cytosol)

6. Proline dehydrogenase, EC 1.5.-.-, 1.5.99.8
   FAD + pro-L => H+ + FADH2 + 1-Pyrroline-5-carboxylate  (cytosol)

7. N-acetylglutamate synthase, EC 2.3.1.1
   Acetyl-CoA + glu-L => H+ + N-Acetyl-L-glutamate + CoA  (cytosol)

8. Acetylglutamate kinase, EC 2.7.2.8
   N-Acetyl-L-glutamate + ATP C10H12N5O13P3 => ADP C10H12N5O10P2 + N-Acetyl-L-glutamyl 5-phosphate  (cytosol)

9. Glutamate 5-kinase, EC 2.7.2.11
   ATP C10H12N5O13P3 + glu-L => ADP C10H12N5O10P2 + L-Glutamate 5-phosphate  (cytosol)

10. Glutamate-5-semialdehyde dehydrogenase, EC 1.2.1.41
   L-Glutamate 5-phosphate + H+ + NADPH => L-Glutamate 5-semialdehyde + NADP+ + Phosphate  (cytosol)

11. ADMDCr
   S-Adenosyl-L-methionine + H+ <=> CO2 + S-Adenosylmethioninamine  (cytosol)

12. Argininosuccinate lyase, EC 4.3.2.1
   N(omega)-(L-Arginino)succinate <=> arg-L + Fumarate  (cytosol)

13. Arginine decarboxylase, EC 4.1.1.19
   arg-L + H+ => CO2 + Agmatine  (cytosol)

14. Agmatinase, EC 3.5.3.11
   Agmatine + H2O => Urea CH4N2O + Putrescine  (cytosol)

15. Putrescine Transaminase, EC 2.6.1.29, 2.6.1.82
   2-Oxoglutarate + Putrescine => glu-L + 4-Aminobutanal  (cytosol)

16. Carbamoyl-phosphate synthase (glutamine-hydrolysing), EC 6.3.5.5
   2 ATP C10H12N5O13P3 + gln-L + H2O + Bicarbonate => 2 ADP C10H12N5O10P2 + 2 H+ + glu-L + Carbamoyl phosphate + Phosphate  (cytosol)

17. 2,3-diketo-5-methylthio-1-phosphopentane degradation reaction
   2,3-diketo-5-methylthio-1-phosphopentane + H2O + O2 => 2 H+ + 2-keto-4-methylthiobutyrate + Phosphate + Formate  (cytosol)

18. Glutathionylspermidine synthetase, EC 6.3.1.8, 6.3.1.9
   ATP C10H12N5O13P3 + Reduced glutathione + Spermidine => ADP C10H12N5O10P2 + H+ + Glutathionylspermidine + Phosphate  (cytosol)

19. 5-methylthioribose kinase, EC 2.7.1.100
   5-Methylthio-D-ribose + ATP C10H12N5O13P3 => ADP C10H12N5O10P2 + H+ + 5-Methylthio-5-deoxy-D-ribose 1-phosphate  (cytosol)

20. Ornithine Decarboxylase, EC 4.1.1.17
   H+ + Ornithine => Putrescine + CO2  (cytosol)

21. Ornithine transaminase, EC 2.6.1.13
   2-Oxoglutarate + Ornithine => L-Glutamate 5-semialdehyde + glu-L  (cytosol)

22. Succinylarginine dihydrolase, EC 3.5.3.23
   2 H2O + 2 H+ + N2-Succinyl-L-arginine => N2-Succinyl-L-ornithine + CO2 + 2 Ammonium  (cytosol)

23. Succinylornithine transaminase, EC 2.6.1.81
   2-Oxoglutarate + N2-Succinyl-L-ornithine => glu-L + N2-Succinyl-L-glutamate 5-semialdehyde  (cytosol)

24. Succinylglutamic semialdehyde dehydrogenase, EC 1.2.1.71
   H2O + NAD+ + N2-Succinyl-L-glutamate 5-semialdehyde => 2 H+ + N2-Succinyl-L-glutamate + NADH  (cytosol)

25. Succinylglutamate desuccinylase, EC 3.5.1.96
   H2O + N2-Succinyl-L-glutamate => Succinate + glu-L  (cytosol)

26. Spermidine acetyltransferase (N8), EC 2.3.1.57, 2.6.1.29
   Acetyl-CoA + Spermidine => H+ + N8-Acetylspermidine + CoA  (cytosol)

27. Succinate-semialdehyde dehydrogenase (NADP), EC 1.2.1.16, 1.2.1.79
   H2O + NADP+ + Succinic semialdehyde => Succinate + 2 H+ + NADPH  (cytosol)

Subsystem: Arginine and proline metabolism